Pathway: Histidine metabolism - Acinetobacter sp. LoGeW2-3
KEGG pathway acig00340
Organism: Acinetobacter sp. LoGeW2-3 (Prokaryotes > Bacteria > other Gammaproteobacteria > Acinetobacter)
Projected from a reference pathway through KEGG orthologs, so not all of it need apply to this organism.
Only part of this genome's gene assignments is listed here.
Class: Metabolism > Amino acid metabolism

## Histidine biosynthesis, PRPP => histidine (module M00026, complete in this genome)
1) 5-Phospho-alpha-D-ribose 1-diphosphate <=> 1-(5-Phospho-D-ribosyl)-ATP. Reaction R01071.
2) 1-(5-Phospho-D-ribosyl)-ATP => Phosphoribosyl-AMP. 1-(5-Phospho-D-ribosyl)-ATP + H2O <=> Phosphoribosyl-AMP + Diphosphate (R04035, EC 3.6.1.31). Catalysed by phosphoribosyl-AMP cyclohydrolase / phosphoribosyl-ATP pyrophosphohydrolase: BS636_06825.
3) Phosphoribosyl-AMP => 5-(5-Phospho-D-ribosylaminoformimino)-1-(5-phosphoribosyl)-imidazole-4-carboxamide. Phosphoribosyl-AMP + H2O <=> 5-(5-Phospho-D-ribosylaminoformimino)-1-(5-phosphoribosyl)-imidazole-4-carboxamide (R04037, EC 3.5.4.19). Catalysed by phosphoribosyl-AMP cyclohydrolase / phosphoribosyl-ATP pyrophosphohydrolase: BS636_06825.
4) 5-(5-Phospho-D-ribosylaminoformimino)-1-(5-phosphoribosyl)-imidazole-4-carboxamide <=> N-(5'-Phospho-D-1'-ribulosylformimino)-5-amino-1-(5''-phospho-D-ribosyl)-4-imidazolecarboxamide (R04640, EC 5.3.1.16). Catalysed by phosphoribosylformimino-5-aminoimidazole carboxamide ribotide isomerase: hisA (BS636_04300).
5) N-(5'-Phospho-D-1'-ribulosylformimino)-5-amino-1-(5''-phospho-D-ribosyl)-4-imidazolecarboxamide => D-erythro-1-(Imidazol-4-yl)glycerol 3-phosphate. N-(5'-Phospho-D-1'-ribulosylformimino)-5-amino-1-(5''-phospho-D-ribosyl)-4-imidazolecarboxamide + L-Glutamine <=> D-erythro-1-(Imidazol-4-yl)glycerol 3-phosphate + 1-(5'-Phosphoribosyl)-5-amino-4-imidazolecarboxamide + L-Glutamate (R04558, EC 4.3.2.10). Catalysed by imidazole glycerol-phosphate synthase subunit HisH: BS636_04285.
6) D-erythro-1-(Imidazol-4-yl)glycerol 3-phosphate => 3-(Imidazol-4-yl)-2-oxopropyl phosphate. Reaction R03457.
7) 3-(Imidazol-4-yl)-2-oxopropyl phosphate <=> L-Histidinol phosphate. L-Histidinol phosphate + 2-Oxoglutarate <=> 3-(Imidazol-4-yl)-2-oxopropyl phosphate + L-Glutamate (R03243, EC 2.6.1.9). Catalysed by histidinol-phosphate aminotransferase: BS636_08135, BS636_10600.
8) L-Histidinol phosphate => L-Histidinol. Reaction R03013.
9) L-Histidinol => L-Histidinal. L-Histidinol + NAD+ <=> L-Histidinal + NADH + H+ (R03012, EC 1.1.1.23). Catalysed by histidinol dehydrogenase: hisD (BS636_08130).
10) L-Histidinal => L-Histidine. L-Histidinal + H2O + NAD+ <=> L-Histidine + NADH + H+ (R01163, EC 1.1.1.23). Catalysed by histidinol dehydrogenase: hisD.

## Further reactions
L-Histidine => Urocanate. L-Histidine <=> Urocanate + Ammonia (R01168, EC 4.3.1.3). Catalysed by histidine ammonia-lyase: BS636_02560.

## Modules complete in this genome
Histidine biosynthesis, PRPP => histidine (M00026)
